Oxidative phosphorylation in an organism or community that the file does not name
Subsystem of iRC1080-Chapman3 (JamesOrr270/computational_approaches_to_biology), a genome-scale metabolic model of an organism or community that the file does not name. It holds 9 reactions and 49 genes.

1. F0F1-ATP synthase Complex V
   ADP [mitochondria] + 3 H+ [cytosol] + Phosphate [mitochondria] -> ATP [mitochondria] + 2 H+ [mitochondria] + H2O [mitochondria]
   Genes: CRv4_Au5.s17.g7007.t1 and CRv4_Au5.s15.g5776.t1 and CRv4_Au5.s18.g7924.t1 and CRv4_Au5.s16.g6652.t1 and CRv4_Au5.s1.g1345.t1 and CRv4_Au5.s17.g7569.t1 and CRv4_Au5.s10.g65.t1 and CRv4_Au5.s1.g1960.t1 and (CRv4_Au5.s2.g9136.t1 or CRv4_Au5.s10.g33.t1) and (CRv4_Au5.s17.g7684.t1 or CRv4_Au5.s17.g7685.t1)

2. Inorganic diphosphatase, EC 3.6.1.1
   H2O + Diphosphate -> 2 Phosphate  (chloroplast)
   Genes: CRv4_Au5.s10.g135.t1 or CRv4_Au5.s2.g9250.t1 or CRv4_Au5.s2.g9408.t1

3. inorganic pyrophosphatase, EC 3.6.1.1
   H2O + Diphosphate -> 2 Phosphate  (mitochondria)
   Genes: CRv4_Au5.s10.g135.t1 or CRv4_Au5.s2.g9250.t1 or CRv4_Au5.s2.g9408.t1

4. NADH:ubiquinone oxidoreductase Complex I
   H+ + NADH + Ubiquinone -> NAD+ + Ubiquinol  (mitochondria)
   Genes: CRv4_Au5.s33.g11431.t1 or CRv4_Au5.s5.g11988.t1 or (CRv4_Au5.s12.g2920.t1 and CRv4_Au5.s2.g9603.t1 and CRv4_Au5.s22.g9803.t1 and CRv4_Au5.s6.g12740.t1 and CRv4_Au5.s8.g15041.t1 and CRv4_Au5.s10.g647.t1 and CRv4_Au5.s10.g104.t1 and CRv4_Au5.s12.g3008.t1 and CRv4_Au5.s7.g13986.t1 and CRv4_Au5.s7.g14116.t1 and CRv4_Au5.s10.g337.t1 and CRv4_Au5.s13.g4441.t1 and CRv4_Au5.s12.g4170.t1 and CRv4_Au5.s16.g6352.t1 and CRv4_Au5.s13.g5015.t1 and CRv4_Au5.s12.g3782.t1 and CRv4_Au5.s1.g2188.t1 and CRv4_Au5.s12.g3297.t1 and (CRv4_Au5.s6.g13274.t1 or CRv4_Au5.s9.g15788.t1))

5. succinate dehydrogenase (ubiquinone)
   Ubiquinone + Succinate <-> Fumarate + Ubiquinol  (mitochondria)
   Genes: CRv4_Au5.s14.g5444.t1 and CRv4_Au5.s6.g12681.t1

6. succinate dehydrogenase Complex II
   FAD + Succinate -> FADH2 + Fumarate  (mitochondria)
   Genes: CRv4_Au5.s1.g1377.t1

7. Cytochrome c peroxidase, mitochondrial
   2 Ferrocytochrome c + Hydrogen peroxide -> 2 Ferricytochrome c + 2 H2O  (mitochondria)
   Genes: (CRv4_Au5.s2.g9589.t1 and CRv4_Au5.s12.g3518.t1) or (CRv4_Au5.s2.g9589.t1 and CRv4_Au5.s15.g5828.t1)

8. ubiquinol-cytochrome c oxidoreductase Complex III
   2 Ferricytochrome c [mitochondria] + 2 H+ [mitochondria] + Ubiquinol [mitochondria] -> 2 Ferrocytochrome c [mitochondria] + 4 H+ [cytosol] + Ubiquinone [mitochondria]
   Genes: (CRv4_Au5.s1.g2006.t1 and CRv4_Au5.s6.g12650.t1 and CRv4_Au5.s12.g3518.t1) or (CRv4_Au5.s1.g2006.t1 and CRv4_Au5.s6.g12650.t1 and CRv4_Au5.s15.g5828.t1)

9. cytochrome c oxidase Complex IV
   4 Ferrocytochrome c [mitochondria] + 8 H+ [mitochondria] + O2 [mitochondria] -> 4 Ferricytochrome c [mitochondria] + 4 H+ [cytosol] + 2 H2O [mitochondria]
   Genes: (CRv4_Au5.s3.g10243.t1 and CRv4_Au5.s1.g1958.t1 and CRv4_Au5.s4.g11710.t1 and CRv4_Au5.s6.g13482.t1 and CRv4_Au5.s12.g3518.t1) or (CRv4_Au5.s3.g10243.t1 and CRv4_Au5.s1.g1958.t1 and CRv4_Au5.s4.g11710.t1 and CRv4_Au5.s6.g13482.t1 and CRv4_Au5.s15.g5828.t1)

Genes: CRv4_Au5.s17.g7007.t1, CRv4_Au5.s15.g5776.t1, CRv4_Au5.s18.g7924.t1, CRv4_Au5.s16.g6652.t1, CRv4_Au5.s1.g1345.t1, CRv4_Au5.s17.g7569.t1, CRv4_Au5.s10.g65.t1, CRv4_Au5.s1.g1960.t1, CRv4_Au5.s2.g9136.t1, CRv4_Au5.s10.g33.t1, CRv4_Au5.s17.g7684.t1, CRv4_Au5.s17.g7685.t1, CRv4_Au5.s2.g9589.t1, CRv4_Au5.s12.g3518.t1, CRv4_Au5.s15.g5828.t1, CRv4_Au5.s3.g10243.t1, CRv4_Au5.s1.g1958.t1, CRv4_Au5.s4.g11710.t1, CRv4_Au5.s6.g13482.t1, CRv4_Au5.s1.g2006.t1, CRv4_Au5.s6.g12650.t1, CRv4_Au5.s10.g135.t1, CRv4_Au5.s2.g9250.t1, CRv4_Au5.s2.g9408.t1, CRv4_Au5.s33.g11431.t1, CRv4_Au5.s5.g11988.t1, CRv4_Au5.s12.g2920.t1, CRv4_Au5.s2.g9603.t1, CRv4_Au5.s22.g9803.t1, CRv4_Au5.s6.g12740.t1, CRv4_Au5.s8.g15041.t1, CRv4_Au5.s10.g647.t1, CRv4_Au5.s10.g104.t1, CRv4_Au5.s12.g3008.t1, CRv4_Au5.s7.g13986.t1, CRv4_Au5.s7.g14116.t1, CRv4_Au5.s10.g337.t1, CRv4_Au5.s13.g4441.t1, CRv4_Au5.s12.g4170.t1, CRv4_Au5.s16.g6352.t1, CRv4_Au5.s13.g5015.t1, CRv4_Au5.s12.g3782.t1, CRv4_Au5.s1.g2188.t1, CRv4_Au5.s12.g3297.t1, CRv4_Au5.s6.g13274.t1, CRv4_Au5.s9.g15788.t1, CRv4_Au5.s14.g5444.t1, CRv4_Au5.s6.g12681.t1, CRv4_Au5.s1.g1377.t1